One subsystem of AGORA2 Klebsiella sp M5al, a genome-scale metabolic model of Klebsiella sp M5al, version 2.01: 26 reactions and 45 genes.
Reactions are grouped by the subsystem they have in other AGORA2 strains.

reaction | equation | compartment | EC | gene rule | PMID
5-dehydro-D-gluconate reductase | 5-Dehydro-D-gluconate + proton + Nicotinamide adenine dinucleotide phosphate - reduced ⇌ D-gluconate + Nicotinamide adenine dinucleotide phosphate | cytoplasm | 1.1.1.69 | Klebsiella_sp_M5al__.RAST.CDS.1196 | -
gluconokinase | ATP + D-gluconate → 6-Phospho-D-gluconate + ADP + proton | cytoplasm | 2.7.1.12 | Klebsiella_sp_M5al__.RAST.CDS.5239 | -
6-phosphogluconate dehydratase | 6-Phospho-D-gluconate → 2-Dehydro-3-deoxy-D-gluconate 6-phosphate + Water | cytoplasm | 4.2.1.12 | Klebsiella_sp_M5al__.RAST.CDS.3627 | -
2-dehydro-3-deoxy-D-gluconate-6-phosphate | 2-Dehydro-3-deoxy-D-gluconate 6-phosphate ⇌ Glyceraldehyde 3-phosphate + Pyruvate | cytoplasm | 4.1.2.14 | Klebsiella_sp_M5al__.RAST.CDS.3626 and (Klebsiella_sp_M5al__.RAST.CDS.3626 or Klebsiella_sp_M5al__.RAST.CDS.548) | -
2-Deoxy-D-ribose-5-phosphate acetaldehyde-lyase | 2-deoxy-D-ribose 5-phosphate(2-) ⇌ Acetaldehyde + Glyceraldehyde 3-phosphate | cytoplasm | 4.1.2.4 | Klebsiella_sp_M5al__.RAST.CDS.796 or Klebsiella_sp_M5al__.RAST.CDS.4737 | -
Transaldolase | Glyceraldehyde 3-phosphate + Sedoheptulose 7-phosphate ⇌ D-Erythrose 4-phosphate + D-Fructose 6-phosphate | cytoplasm | 2.2.1.2 | Klebsiella_sp_M5al__.RAST.CDS.160 or Klebsiella_sp_M5al__.RAST.CDS.822 | -
Sedoheptulose 1,7-bisphosphate D-glyceraldehyde-3-phosphate-lyase | Sedoheptulose 1,7-bisphosphate ⇌ Dihydroxyacetone phosphate + D-Erythrose 4-phosphate | cytoplasm | 4.1.2.13 | Klebsiella_sp_M5al__.RAST.CDS.4803 or Klebsiella_sp_M5al__.RAST.CDS.3881 | -
Transketolase | D-Erythrose 4-phosphate + D-xylulose 5-phosphate(2-) ⇌ D-Fructose 6-phosphate + Glyceraldehyde 3-phosphate | cytoplasm | 2.2.1.1 | Klebsiella_sp_M5al__.RAST.CDS.4811 or Klebsiella_sp_M5al__.RAST.CDS.4178 or Klebsiella_sp_M5al__.RAST.CDS.1506 or Klebsiella_sp_M5al__.RAST.CDS.1737 or Klebsiella_sp_M5al__.RAST.CDS.4066 or Klebsiella_sp_M5al__.RAST.CDS.1895 or Klebsiella_sp_M5al__.RAST.CDS.1505 or Klebsiella_sp_M5al__.RAST.CDS.1896 or Klebsiella_sp_M5al__.RAST.CDS.4067 or Klebsiella_sp_M5al__.RAST.CDS.1736 | -
Transketolase | alpha-D-Ribose 5-phosphate + D-xylulose 5-phosphate(2-) ⇌ Glyceraldehyde 3-phosphate + Sedoheptulose 7-phosphate | cytoplasm | 2.2.1.1 | Klebsiella_sp_M5al__.RAST.CDS.4811 or Klebsiella_sp_M5al__.RAST.CDS.4178 or Klebsiella_sp_M5al__.RAST.CDS.1506 or Klebsiella_sp_M5al__.RAST.CDS.1737 or Klebsiella_sp_M5al__.RAST.CDS.4066 or Klebsiella_sp_M5al__.RAST.CDS.1895 or Klebsiella_sp_M5al__.RAST.CDS.1736 or Klebsiella_sp_M5al__.RAST.CDS.4067 or Klebsiella_sp_M5al__.RAST.CDS.1505 or Klebsiella_sp_M5al__.RAST.CDS.1896 | -
ATPSedoheptulose 7-phosphate 1-phosphotransferase | ATP + Sedoheptulose 7-phosphate → ADP + proton + Sedoheptulose 1,7-bisphosphate | cytoplasm | 2.7.1.11 | Klebsiella_sp_M5al__.RAST.CDS.143 or Klebsiella_sp_M5al__.RAST.CDS.103 | -
Phosphogluconate Dehydrogenase | 6-Phospho-D-gluconate + Nicotinamide adenine dinucleotide phosphate → Carbon dioxide + Nicotinamide adenine dinucleotide phosphate - reduced + D-ribulose 5-phosphate(2-) | cytoplasm | 1.1.1.351, 1.1.1.44 | Klebsiella_sp_M5al__.RAST.CDS.3811 | -
Ribulose 5-Phosphate 3-Epimerase | D-ribulose 5-phosphate(2-) ⇌ D-xylulose 5-phosphate(2-) | cytoplasm | 5.1.3.1 | Klebsiella_sp_M5al__.RAST.CDS.4740 or Klebsiella_sp_M5al__.RAST.CDS.5203 | -
Ribose-5-Phosphate Isomerase | alpha-D-Ribose 5-phosphate ⇌ D-ribulose 5-phosphate(2-) | cytoplasm | 5.3.1.6 | Klebsiella_sp_M5al__.RAST.CDS.4792 or Klebsiella_sp_M5al__.RAST.CDS.406 | -
phosphogluconate dehydrogenase, NAD-dependent | 6-Phospho-D-gluconate + Nicotinamide adenine dinucleotide → Carbon dioxide + Nicotinamide adenine dinucleotide - reduced + D-ribulose 5-phosphate(2-) | cytoplasm | - | Klebsiella_sp_M5al__.RAST.CDS.3811 | -
Deoxyribokinase | ATP + 2-deoxy-D-ribose → 2-deoxy-D-ribose 5-phosphate(2-) + ADP + proton | cytoplasm | 2.7.1.15 | Klebsiella_sp_M5al__.RAST.CDS.2898 or Klebsiella_sp_M5al__.RAST.CDS.59 or Klebsiella_sp_M5al__.RAST.CDS.1544 or Klebsiella_sp_M5al__.RAST.CDS.4741 or Klebsiella_sp_M5al__.RAST.CDS.113 or Klebsiella_sp_M5al__.RAST.CDS.192 | -
2-Deoxy-D-Ribose 1-Phosphate 1, 5-Phosphomutase Ec:5.4.2.7 | 2-Deoxy-D-ribose 1-phosphate ⇌ 2-deoxy-D-ribose 5-phosphate(2-) | cytoplasm | 5.4.2.7 | Klebsiella_sp_M5al__.RAST.CDS.798 | -
beta-D-Glucose-6-phosphateNADP+ 1-oxoreductase | beta-D-glucose 6-phosphate + Nicotinamide adenine dinucleotide phosphate ⇌ 6-phospho-D-glucono-1,5-lactone + proton + Nicotinamide adenine dinucleotide phosphate - reduced | cytoplasm | 1.1.1.49 | Klebsiella_sp_M5al__.RAST.CDS.3628 | -
6-Phosphogluconolactonase | 6-phospho-D-glucono-1,5-lactone + Water → 6-Phospho-D-gluconate + proton | cytoplasm | 3.1.1.31 | Klebsiella_sp_M5al__.RAST.CDS.1687 | -
glucose 6-phosphate dehydrogenase | D-Glucose 6-phosphate + Nicotinamide adenine dinucleotide phosphate → 6-phospho-D-glucono-1,5-lactone + proton + Nicotinamide adenine dinucleotide phosphate - reduced | cytoplasm | - | Klebsiella_sp_M5al__.RAST.CDS.3628 | -
Glucose dehydrogenase (ubiquinone-8 as acceptor), periplasmatic | D-glucose [periplasm] + Water [periplasm] + Ubiquinone-8 [cytoplasm] → D-gluconate [periplasm] + proton [periplasm] + Ubiquinol-8 [cytoplasm] | several | - | - | -
Phosphopentomutase | alpha-D-Ribose 1-phosphate ⇌ alpha-D-Ribose 5-phosphate | cytoplasm | 5.4.2.-, 5.4.2.2, 5.4.2.7 | Klebsiella_sp_M5al__.RAST.CDS.798 | -
Phosphoribosylpyrophosphate Synthetase | ATP + alpha-D-Ribose 5-phosphate ⇌ AMP + proton + 5-Phospho-alpha-D-ribose 1-diphosphate | cytoplasm | 2.7.6.1 | Klebsiella_sp_M5al__.RAST.CDS.3494 or Klebsiella_sp_M5al__.RAST.CDS.5181 | -
Ribokinase | ATP + D-ribose → ADP + proton + alpha-D-Ribose 5-phosphate | cytoplasm | 2.7.1.15 | Klebsiella_sp_M5al__.RAST.CDS.4741 or Klebsiella_sp_M5al__.RAST.CDS.1544 or Klebsiella_sp_M5al__.RAST.CDS.59 or Klebsiella_sp_M5al__.RAST.CDS.2898 or Klebsiella_sp_M5al__.RAST.CDS.192 or Klebsiella_sp_M5al__.RAST.CDS.113 | -
D-Ribulokinase | ATP + D-ribulose → ADP + proton + D-ribulose 5-phosphate(2-) | cytoplasm | 2.7.1.47 | Klebsiella_sp_M5al__.RAST.CDS.890 or Klebsiella_sp_M5al__.RAST.CDS.3880 | -
L-ribulokinase (L-ribulose) | ATP + L-Ribulose → ADP + proton + L-Ribulose 5-phosphate | cytoplasm | 2.7.1.16 | Klebsiella_sp_M5al__.RAST.CDS.890 | -
Xylulokinase | ATP + D-xylulose → ADP + proton + D-xylulose 5-phosphate(2-) | cytoplasm | 2.7.1.17 | Klebsiella_sp_M5al__.RAST.CDS.3875 or Klebsiella_sp_M5al__.RAST.CDS.2963 or Klebsiella_sp_M5al__.RAST.CDS.4736 or Klebsiella_sp_M5al__.RAST.CDS.5400 | -

Subsystem: Pentose phosphate pathway